One subsystem of Path2Models BMID000000140331, a genome-scale metabolic model of Streptobacillus moniliformis (strain ATCC 14647 / DSM 12112 / NCTC 10651 / 9901): 2 reactions and 1 gene.
The model assigns no subsystems; reactions are grouped by the KEGG pathway of their KEGG reaction, so a group may be only a fragment of its pathway. Arrows are two-way because the pipeline did not curate directions.

reaction | equation | compartment | EC | gene rule | PMID
L-tyrosine:2-oxoglutarate aminotransferase | 2-oxoglutarate + L-tyrosine zwitterion <-> 3-(4-hydroxyphenyl)pyruvate + L-glutamate | intracellular | 2.6.1.1, 2.6.1.5, 2.6.1.57, 2.6.1.9 | SMON_RS02815 | -
L-Tyrosine:oxygen oxidoreductase (deaminating) | H(+) + H2O + dioxygen + L-tyrosine zwitterion <-> H(+) + NH4(+) + 3-(4-hydroxyphenyl)pyruvate + hydrogen peroxide | intracellular | 1.4.3.2 | SMON_RS02815 | -

Subsystem: Isoquinoline alkaloid biosynthesis